# Glyoxylate and dicarboxylate metabolism - Alteromonas australica DE170
KEGG pathway aaus00630
Organism: Alteromonas australica DE170 (Prokaryotes > Bacteria > other Gammaproteobacteria > Alteromonas)
Derived from the reference map by orthology, which does not show that the pathway is active here.
Class: Metabolism > Carbohydrate metabolism

[Glyoxylate cycle (module M00012, complete in this genome)]
(1) Acetyl-CoA + Oxaloacetate <=> Citrate. Citrate + CoA <=> Acetyl-CoA + H2O + Oxaloacetate (R00351, EC 2.3.3.1). Catalysed by citrate synthase: gltA (EP12_09705).
(2) Citrate <=> cis-Aconitate. Citrate <=> cis-Aconitate + H2O (R01325, EC 4.2.1.3). Catalysed by aconitate hydratase: acnA (EP12_02030); aconitate hydratase 2 / 2-methylisocitrate dehydratase: EP12_03700, EP12_03715.
(3) cis-Aconitate <=> Isocitrate. Isocitrate <=> cis-Aconitate + H2O (R01900, EC 4.2.1.3). Catalysed by aconitate hydratase: acnA; aconitate hydratase 2 / 2-methylisocitrate dehydratase: EP12_03700, EP12_03715.
(4) Isocitrate => Glyoxylate. Isocitrate <=> Succinate + Glyoxylate (R00479, EC 4.1.3.1). Catalysed by isocitrate/methylisocitrate lyase: EP12_13760.
(5) Acetyl-CoA + Glyoxylate <=> (S)-Malate. (S)-Malate + CoA <=> Acetyl-CoA + H2O + Glyoxylate (R00472, EC 2.3.3.9). Catalysed by malate synthase: EP12_13770.
(6) (S)-Malate <=> Oxaloacetate. (S)-Malate + NAD+ <=> Oxaloacetate + NADH + H+ (R00342, EC 1.1.1.37). Catalysed by malate dehydrogenase: EP12_16995.

[Photorespiration (module M00532, partly present)]
(1) D-Ribulose 1,5-bisphosphate => 2-Phosphoglycolate + 3-Phospho-D-glycerate. Reaction R03140. No gene is listed for this step.
(2) 2-Phosphoglycolate => Glycolate. 2-Phosphoglycolate + H2O <=> Glycolate + Orthophosphate (R01334, EC 3.1.3.18). Catalysed by phosphoglycolate phosphatase: EP12_11415.
(3) Glycolate + Oxygen <=> Glyoxylate + Hydrogen peroxide. Reaction R00475. No gene is listed for this step.
(4) Hydrogen peroxide => Oxygen. 2 Hydrogen peroxide <=> Oxygen + 2 H2O (R00009, EC 1.11.1.6). Catalysed by catalase: EP12_06995, EP12_17145, EP12_02395.
(5) From the product of step 3: Glyoxylate + L-Glutamate => 2-Oxoglutarate + Glycine. Glycine + 2-Oxoglutarate <=> Glyoxylate + L-Glutamate (R00372, EC 2.6.1.44). Catalysed by alanine-glyoxylate transaminase / serine-glyoxylate transaminase / serine-pyruvate transaminase: EP12_10230.
* Alternative to step 5: Glyoxylate => Glycine. L-Alanine + Glyoxylate <=> Pyruvate + Glycine (R00369, EC 2.6.1.44). Catalysed by alanine-glyoxylate transaminase / serine-glyoxylate transaminase / serine-pyruvate transaminase: EP12_10230.
(6) Glycine => L-Serine. 5,10-Methylenetetrahydrofolate + Glycine + H2O <=> Tetrahydrofolate + L-Serine (R00945, EC 2.1.2.1). Catalysed by glycine hydroxymethyltransferase: glyA (EP12_13195).
(7) L-Serine + Glyoxylate <=> Hydroxypyruvate + Glycine (R00588, EC 2.6.1.45). Catalysed by alanine-glyoxylate transaminase / serine-glyoxylate transaminase / serine-pyruvate transaminase: EP12_10230.
(8) Hydroxypyruvate => D-Glycerate. D-Glycerate + NAD+ <=> Hydroxypyruvate + NADH + H+ (R01388, EC 1.1.1.29). Catalysed by glycerate dehydrogenase: EP12_19725.
(9) D-Glycerate => 3-Phospho-D-glycerate. ATP + D-Glycerate <=> ADP + 3-Phospho-D-glycerate (R01514, EC 2.7.1.31). Catalysed by D-glycerate 3-kinase: EP12_11395.
(10) From the product of step 7: Glycine => Ammonia. Glycine + Tetrahydrofolate + NAD+ <=> 5,10-Methylenetetrahydrofolate + Ammonia + CO2 + NADH + H+ (R01221, EC 1.4.1.27). Catalysed by glycine cleavage system P protein (glycine dehydrogenase): EP12_14750; dihydrolipoyl dehydrogenase: EP12_14860; glycine cleavage system T protein (aminomethyltransferase): gcvT (EP12_14760); glycine cleavage system H protein: EP12_14755.

[Further reactions]
* Acetyl-CoA => Acetoacetyl-CoA. 2 Acetyl-CoA <=> CoA + Acetoacetyl-CoA (R00238, EC 2.3.1.9). Catalysed by acetyl-CoA C-acetyltransferase: EP12_08515.
* Glycolate <=> Glyoxylate. Glycolate + NAD+ <=> Glyoxylate + NADH + H+ (R00717, EC 1.1.1.29). Catalysed by glycerate dehydrogenase: EP12_19725.
* L-Glutamate => L-Glutamine. ATP + L-Glutamate + Ammonia <=> ADP + Orthophosphate + L-Glutamine (R00253, EC 6.3.1.2). Catalysed by glutamine synthetase: glnA (EP12_15830).
* Hydroxypyruvate <=> 2-Hydroxy-3-oxopropanoate (R01394, EC 5.3.1.22). Catalysed by hydroxypyruvate isomerase: EP12_01840.
* Acetate => Acetyl-CoA. ATP + Acetate + CoA <=> AMP + Diphosphate + Acetyl-CoA (R00235, EC 6.2.1.1). Catalysed by acetyl-CoA synthetase: EP12_17115.
* 4-Hydroxy-2-oxoglutarate <=> Pyruvate + Glyoxylate (R00470, EC 4.1.3.42). Catalysed by 2-dehydro-3-deoxyphosphogluconate aldolase / (4S)-4-hydroxy-2-oxoglutarate aldolase: EP12_12170, EP12_16370.
* N-Formylderivatives => Formate. 10-Formyltetrahydrofolate + H2O <=> Formate + Tetrahydrofolate (R00944, EC 3.5.1.10). Catalysed by formyltetrahydrofolate deformylase: EP12_02140.

[Modules complete in this genome]
* Glyoxylate cycle (M00012)
* Glycine cleavage system (M00621)
